Riboflavin metabolism in an organism or community that the file does not name
Subsystem of MEint4252 (celawson87/reverseEcology), a genome-scale metabolic model of an organism or community that the file does not name. It holds 6 reactions and 4 genes.
The model file names no subsystems; reactions are grouped by the subsystem or pathway that their identifiers have in BiGG, VMH, KEGG or MetaCyc, so a group may be only a fragment of its pathway.

1. 5-amino-6-(5-phosphoribitylamino)uracil:NADP+ 1'-oxidoreductase (rxn02474_c), EC 1.1.1.193
   NADP + 5-Amino-6--5-phosphoribitylaminouracil <-> H+ + 5-Amino-6--5-phosphoribosylaminouracil + NADPH  (cytosol)
   Genes: MEint4252_CDS_1658

2. GTP 7,8-8,9-dihydrolase (pyrophosphate-forming) (rxn00300_c), EC 3.5.4.25
   3 H2O + GTP -> PPi + 2,5-Diamino-6-(5'-phosphoribosylamino)-4-pyrimidineone + Formate + H+  (cytosol)
   Genes: MEint4252_CDS_1660

3. 2,5-Diamino-6-hydroxy-4-(5-phosphoribosylamino)-pyrimidine (rxn02475_c), EC 3.5.4.26
   2,5-Diamino-6-(5'-phosphoribosylamino)-4-pyrimidineone + H+ + H2O -> NH3 + 5-Amino-6--5-phosphoribosylaminouracil  (cytosol)
   Genes: MEint4252_CDS_1658 and MEint4252_CDS_1658

4. 3,4-Dihydroxy-2-butanone 4-phosphate synthase (rxn05040_c), EC 4.1.99.12
   D-Ribulose5-phosphate -> Formate + H+ + 3-4-dihydroxy-2-butanone4-phosphate  (cytosol)
   Genes: MEint4252_CDS_1660 and MEint4252_CDS_1660

5. 6,7-Dimethyl-8-(1-D-ribityl)lumazine:6,7-dimethyl-8-(1-D-ribityl) (rxn03080_c), EC 2.5.1.78
   3-4-dihydroxy-2-butanone4-phosphate + 4--1-D-Ribitylamino-5-aminouracil <-> 2 H2O + Phosphate + H+ + 6-7-Dimethyl-8--1-D-ribityllumazine  (cytosol)
   Genes: MEint4252_CDS_1661

6. 6,7-Dimethyl-8-(1-D-ribityl)lumazine:6,7-dimethyl-8-(1-D-ribityl) (rxn00048_c), EC 2.5.1.9
   2 6-7-Dimethyl-8--1-D-ribityllumazine -> Riboflavin + 4--1-D-Ribitylamino-5-aminouracil  (cytosol)
   Genes: MEint4252_CDS_1659